One subsystem of AGORA2 Escherichia coli DEC5E, a genome-scale metabolic model of Escherichia coli DEC5E, version 2.01: 9 reactions and 13 genes.

- Fe2+ + Protoporphyrin => 2 proton + Protoheme in the cytosol. Ferrochelatase, Cytosol, encoded by BC00_RS24220. MetaNetX MNXR70157.
- Farnesyl diphosphate + Water + Protoheme => Heme O + Diphosphate in the cytosol. Heme O synthase (EC 2.5.1.-), encoded by BC00_RS24445. MetaNetX MNXR83103.
- L-Glutamate 1-semialdehyde <=> 5-Amino-4-oxopentanoate in the cytosol. glutamate-1-semialdehyde aminotransferase (EC 5.4.3.8), encoded by BC00_RS01010. MetaNetX MNXR2422.
- 2 5-Amino-4-oxopentanoate => 2 Water + proton + Porphobilinogen in the cytosol. Porphobilinogen Synthase (EC 4.2.1.24), encoded by WP_000022378.1 or BC00_RS24730 or BC00_RS15375. Rhea 24067; KEGG R00036; MetaNetX MNXR103095.
- Water + 4 Porphobilinogen => Hydroxymethylbilane + 4 Ammonium in the cytosol. Hydroxymethylbilane Synthase (EC 2.5.1.61, 4.3.1.8), encoded by BC00_RS05330. Rhea 13188; KEGG R00084; MetaNetX MNXR100658.
- Hydroxymethylbilane => Water + Uroporphyrinogen III in the cytosol. Uroporphyrinogen-Iii Synthase (EC 4.2.1.75), encoded by (BC00_RS05335 or WP_000026070.1) or (BC00_RS24920 or WP_001275870.1). KEGG R03165; MetaNetX MNXR105139.
- 4 proton + Uroporphyrinogen III => 4 Carbon dioxide + Coproporphyrinogen III in the cytosol. Uroporphyrinogen Decarboxylase (Uroporphyrinogen Iii) (EC 4.1.1.37), encoded by BC00_RS04110. KEGG R03197; MetaNetX MNXR105140.
- Coproporphyrinogen III + 2 proton + O2 => 2 Carbon dioxide + 2 Water + Protoporphyrinogen IX in the cytosol. Coproporphyrinogen Oxidase (O2 Required) (EC 1.3.3.3), encoded by BC00_RS12900. Rhea 18260; KEGG R03220; MetaNetX MNXR96880.
- UroporphyrinogenI + 4 proton => 4 Carbon dioxide + Coproporphyrinogen I in the cytosol. uroporphyrinogen decarboxylase (uroporphyrinogen I) (EC 4.1.1.37), encoded by BC00_RS04110. MetaNetX MNXR5289.

Subsystem: Heme synthesis